One subsystem of 83332.12 (emmamglass/ProbioticsAndWomensHealth), a genome-scale metabolic model of Mycobacterium tuberculosis H37Rv: 8 reactions and 51 genes.
The model file names no subsystems; reactions are grouped by the subsystem or pathway that their identifiers have in BiGG, VMH, KEGG or MetaCyc, so a group may be only a fragment of its pathway.
The model names genes by KEGG entries, such as mhad:B586_10030. These are probably homologs, not this organism's own genes.

- Triglyceride + CoA <-> 1,2-Diacyl-sn-glycerol + Acyl-CoA in the cytosol. Acyl-Coa:1,2-Diacyl-Sn-Glycerol O-Acyltransferase (EC 2.3.1.20), encoded by mtu:Rv3740c or mhad:B586_10030 or mmi:MMAR_4556 or mtu:Rv1760 or mtu:Rv0221 or mtu:Rv3088 or mkn:MKAN_09020 or mtu:Rv3234c or mtn:ERDMAN_1584 or mtu:Rv3480c or mtu:Rv3087 or mtu:Rv0129c or mtg:MRGA327_23425 or mtu:Rv3130c or euz:DVS28_a1954 or mtu:Rv3734c or mtn:ERDMAN_2729 or mtur:CFBS_3423 or nsr:NS506_04333 or mtu:Rv0895 or mtx:M943_09795 or mtu:Rv2285 or mtu:Rv3371 or mjl:Mjls_1816 or rhs:A3Q41_00978.
- ATP + 1,2-Diacyl-sn-glycerol <-> 1,2-diacyl-sn-glycerol 3-phosphate + ADP + H+ in the cytosol. ATP:1,2-diacylglycerol 3-phosphotransferase (EC 2.7.1.107), encoded by bcn:Bcen_1660 or hhg:XM38_041000 or mtu:Rv2252.
- H2O + 1,2-Diacyl-sn-glycerol <-> Glyceride + Carboxylic acid + H+ in the cytosol. Diacylglycerol Acylhydrolase (EC 3.1.1.3, 3.1.1.79), encoded by sphc:CVN68_18205 or mli:MULP_01676 or mcx:BN42_41116 or rhs:A3Q41_01124 or mcz:BN45_60087 or mkn:MKAN_22530 or mmae:MMARE11_14600 or mcz:BN45_60086 or mcx:BN42_41114 or mtu:Rv3097c or mkn:MKAN_22565 or mmi:MMAR_1547.
- H2O + Glyceride <-> Carboxylic acid + H+ + Glycerol in the cytosol. Monoacylglycerol Acylhydrolase (EC 3.1.1.23, 3.1.1.79), encoded by ppul:RO07_15160 or rhw:BFN03_00240 or pnr:AT302_00715.
- ATP + Glycerol <-> ADP + H+ + Glycerol-3-phosphate in the cytosol. ATP:glycerol 3-phosphotransferase (EC 2.7.1.30), encoded by mtu:Rv3696c.
- Glycerol-3-phosphate + H2O -> Glycerol + Phosphate in the cytosol. Sn-Glycerol-3-Phosphate Phosphohydrolase (EC 3.1.3.21), encoded by mtu:Rv1692 or mjd:JDM601_1848.
- H2O + Triglyceride <-> 1,2-Diacyl-sn-glycerol + H+ + Fatty acid in the cytosol. Triacylglycerol acylhydrolase (EC 3.1.1.3), encoded by sphc:CVN68_18205 or mli:MULP_01676 or mcx:BN42_41116 or rhs:A3Q41_01124 or mcz:BN45_60087 or mkn:MKAN_22530 or mmae:MMARE11_14600 or mcz:BN45_60086 or mcx:BN42_41114 or mtu:Rv3097c or mkn:MKAN_22565 or mmi:MMAR_1547.
- D-Glyceraldehyde + H2O + NAD -> NADH + 2 H+ + Glycerate in the cytosol. D-Glyceraldehyde:Nad+ Oxidoreductase (EC 1.2.1.3), encoded by mtu:Rv0223c or mtu:Rv0147 or mtu:Rv0768 or parb:CJU94_32300 or mtu:Rv3293.

Genes: mtu:Rv3740c, mhad:B586_10030, mmi:MMAR_4556, mtu:Rv1760, mtu:Rv0221, mtu:Rv3088, mkn:MKAN_09020, mtu:Rv3234c, mtn:ERDMAN_1584, mtu:Rv3480c, mtu:Rv3087, mtu:Rv0129c, mtg:MRGA327_23425, mtu:Rv3130c, euz:DVS28_a1954, mtu:Rv3734c, mtn:ERDMAN_2729, mtur:CFBS_3423, nsr:NS506_04333, mtu:Rv0895, mtx:M943_09795, mtu:Rv2285, mtu:Rv3371, mjl:Mjls_1816, rhs:A3Q41_00978, bcn:Bcen_1660, hhg:XM38_041000, mtu:Rv2252, mtu:Rv1692, mjd:JDM601_1848, sphc:CVN68_18205, mli:MULP_01676, mcx:BN42_41116, rhs:A3Q41_01124, mcz:BN45_60087, mkn:MKAN_22530, mmae:MMARE11_14600, mcz:BN45_60086, mcx:BN42_41114, mtu:Rv3097c, mkn:MKAN_22565, mmi:MMAR_1547, mtu:Rv0223c, mtu:Rv0147, mtu:Rv0768, parb:CJU94_32300, mtu:Rv3293, ppul:RO07_15160, rhw:BFN03_00240, pnr:AT302_00715, mtu:Rv3696c

Subsystem: Glycerolipid metabolism